Cardiolipin Biosynthesis CL(18:1(11Z)/18:2(9Z,12Z)/18:3(9Z,12Z,15Z)/18:3(9Z,12Z,15Z)) (SMP0099602, PW100625)

Organism: Drosophila melanogaster
Category: Metabolic

Description:
Cardiolipin (CL) is an important component of the inner mitochondrial membrane where it constitutes about 20% of the total lipid composition. It is essential for the optimal function of numerous enzymes that are involved in mitochondrial energy metabolism (Wikipedia). Cardiolipin biosynthesis occurs mainly in the mitochondria, but there also exists an alternative synthesis route for CDP-diacylglycerol that takes place in the endoplasmic reticulum. This second route may supplement this pathway. All membrane-localized enzymes are coloured dark green in the image. First, dihydroxyacetone phosphate (or glycerone phosphate) from glycolysis is used by the cytosolic enzyme glycerol-3-phosphate dehydrogenase [NAD(+)] to synthesize sn-glycerol 3-phosphate. Second, the mitochondrial outer membrane enzyme glycerol-3-phosphate acyltransferase esterifies an acyl-group to the sn-1 position of sn-glycerol 3-phosphate to form 1-acyl-sn-glycerol 3-phosphate (lysophosphatidic acid or LPA). Third, the enzyme 1-acyl-sn-glycerol-3-phosphate acyltransferase converts LPA into phosphatidic acid (PA or 1,2-diacyl-sn-glycerol 3-phosphate) by esterifying an acyl-group to the sn-2 position of the glycerol backbone. PA is then transferred to the inner mitochondrial membrane to continue cardiolipin synthesis. Fourth, magnesium-dependent phosphatidate cytidylyltransferase catalyzes the conversion of PA into CDP-diacylglycerol. Fifth, CDP-diacylglycerol--glycerol-3-phosphate 3-phosphatidyltransferase synthesizes phosphatidylglycerophosphate (PGP). Sixth, phosphatidylglycerophosphatase and protein-tyrosine phosphatase dephosphorylates PGP to form phosphatidylglycerol (PG). Last, cardiolipin synthase catalyzes the synthesis of cardiolipin by transferring a phosphatidyl group from a second CDP-diacylglycerol to PG. It requires a divalent metal cation cofactor.

Steps:
1. NADH + Dihydroxyacetone phosphate + Hydrogen Ion => NAD + Glycerol 3-phosphate; enzyme: Glycerol-3-phosphate dehydrogenase [NAD(+)], cytoplasmic (Gpdh)
2. Glycerol 3-phosphate + cis-Vaccenoyl-CoA => Coenzyme A + LPA(18:1(11Z)/0:0); enzyme: BcDNA.GH07066 (mino)
3. Linoleoyl-CoA + LPA(18:1(11Z)/0:0) => Coenzyme A + PA(18:1(11Z)/18:2(9Z,12Z)); enzyme: 1-acyl-sn-glycerol-3-phosphate acyltransferase (Agpat1)
4. Transport: PA(18:1(11Z)/18:2(9Z,12Z)) [Mitochondrial Outer Membrane] => PA(18:1(11Z)/18:2(9Z,12Z)) [Mitochondrial Inner Membrane]
5. PA(18:1(11Z)/18:2(9Z,12Z)) + Cytidine triphosphate => CDP-DG(18:1(11Z)/18:2(9Z,12Z)) + Pyrophosphate; enzyme: Phosphatidate cytidylyltransferase (CdsA-RA); EC 2.7.7.41
6. CDP-DG(18:1(11Z)/18:2(9Z,12Z)) + Glycerol 3-phosphate => Cytidine monophosphate + PGP(18:1(11Z)/18:2(9Z,12Z)); enzyme: CDP-diacylglycerol--glycerol-3-phosphate 3-phosphatidyltransferase (PL D); EC 2.7.8.5
7. PGP(18:1(11Z)/18:2(9Z,12Z)) + Water => PG(18:1(11Z)/18:2(9Z,12Z)) + Phosphate; enzyme: Phosphatidylglycerophosphatase and protein-tyrosine phosphatase 1 (PTPMT1)
8. CDP-DG(18:3(9Z,12Z,15Z)/18:3(9Z,12Z,15Z)) + PG(18:1(11Z)/18:2(9Z,12Z)) => CL(18:1(11Z)/18:2(9Z,12Z)/18:3(9Z,12Z,15Z)/18:3(9Z,12Z,15Z)) + Cytidine monophosphate; enzyme: Probable cardiolipin synthase (CMP-forming) (CLS)

Linked pathways:
Glycolysis via Dihydroxyacetone phosphate

Proteins:
Phosphatidate cytidylyltransferase (CdsA-RA, B6IDT4); BcDNA.GH07066 (mino, Q9Y137); 1-acyl-sn-glycerol-3-phosphate acyltransferase (Agpat1, Q9VYJ4); Glycerol-3-phosphate dehydrogenase [NAD(+)], cytoplasmic (Gpdh, Q9VML0); CDP-diacylglycerol--glycerol-3-phosphate 3-phosphatidyltransferase (PL D, Q9VE36); Phosphatidylglycerophosphatase and protein-tyrosine phosphatase 1 (PTPMT1, Q9VCI6); Probable cardiolipin synthase (CMP-forming) (CLS, Q9VBN4)

Metabolites:
CDP-DG(18:1(11Z)/18:2(9Z,12Z)); CDP-DG(18:3(9Z,12Z,15Z)/18:3(9Z,12Z,15Z)); CL(18:1(11Z)/18:2(9Z,12Z)/18:3(9Z,12Z,15Z)/18:3(9Z,12Z,15Z)); Coenzyme A; Cytidine monophosphate; Cytidine triphosphate; Dihydroxyacetone phosphate; Glycerol 3-phosphate; Hydrogen Ion; LPA(18:1(11Z)/0:0); Linoleoyl-CoA; NAD; NADH; PA(18:1(11Z)/18:2(9Z,12Z)); PG(18:1(11Z)/18:2(9Z,12Z)); PGP(18:1(11Z)/18:2(9Z,12Z)); Phosphate; Pyrophosphate; Water; cis-Vaccenoyl-CoA